A KEGG organism pathway
Organism: Dokdonella koreensis (Prokaryotes > Bacteria > other Gammaproteobacteria > Dokdonella) (part 5 of 7)
The steps and any description are KEGG's general ones. This genome's genes are matched to them by orthology.

Reaction sequence 73 (genes listed for only part of it):
2) Guanosine <=> Guanine. Guanosine + Orthophosphate <=> Guanine + alpha-D-Ribose 1-phosphate (R02147, EC 2.4.2.1). Catalysed by purine-nucleoside/S-methyl-5'-thioadenosine phosphorylase / adenosine deaminase: I596_1174.
3) Guanine <=> Xanthine. Reaction R01676. No gene is listed for this step.
4) Xanthine <=> Urate. Reaction R02103 or R02107. No gene is listed for this step.

Reaction sequence 74 (genes listed for only part of it):
1) UDP-N-acetyl-alpha-D-glucosamine <=> UDP-N-acetyl-2-amino-2-deoxy-D-glucuronate. UDP-N-acetyl-alpha-D-glucosamine + 2 NAD+ + H2O <=> UDP-N-acetyl-2-amino-2-deoxy-D-glucuronate + 2 NADH + 2 H+ (R00421, EC 1.1.1.136). Catalysed by UDP-N-acetyl-D-glucosamine/UDP-N-acetyl-D-galactosamine dehydrogenase: I596_1118.
2) UDP-N-acetyl-2-amino-2-deoxy-D-glucuronate <=> UDP-N-acetyl-D-galactosaminuronic acid. Reaction R08706. No gene is listed for this step.
3) From the substrate of step 1: UDP-N-acetyl-alpha-D-glucosamine <=> UDP-N-acetyl-D-galactosamine. Reaction R00418. No gene is listed for this step.
4) UDP-N-acetyl-D-galactosamine <=> UDP-N-acetyl-D-galactosaminuronic acid. UDP-N-acetyl-D-galactosamine + 2 NAD+ + H2O <=> UDP-N-acetyl-D-galactosaminuronic acid + 2 NADH + 2 H+ (R06894, EC 1.1.1.-). Catalysed by UDP-N-acetyl-D-glucosamine/UDP-N-acetyl-D-galactosamine dehydrogenase: I596_1118.

Further reactions:
- 3-Hydroxypropionyl-CoA <=> Propenoyl-CoA. 3-Hydroxypropionyl-CoA <=> Propenoyl-CoA + H2O (R03045, EC 4.2.1.17). Catalysed by 3-hydroxyacyl-CoA dehydrogenase / enoyl-CoA hydratase / 3-hydroxybutyryl-CoA epimerase: I596_485.
- Propenoyl-CoA <=> Propanoyl-CoA. Propanoyl-CoA + NADP+ <=> Propenoyl-CoA + NADPH + H+ (R00919, EC 1.3.1.-). Catalysed by acrylyl-CoA reductase (NADPH): I596_1196.
- 2-Hydroxymuconate semialdehyde <=> 2-Hydroxymuconate. 2-Hydroxymuconate semialdehyde + NAD+ + H2O <=> 2-Hydroxymuconate + NADH + H+ (R02762, EC 1.2.1.85). Catalysed by aminomuconate-semialdehyde/2-hydroxymuconate-6-semialdehyde dehydrogenase: I596_481.
- 2-Hydroxy-5-methyl-cis,cis-muconic semialdehyde <=> 2-Hydroxy-5-methyl-cis,cis-muconate. 2-Hydroxy-5-methyl-cis,cis-muconic semialdehyde + NAD+ + H2O <=> 2-Hydroxy-5-methyl-cis,cis-muconate + NADH + H+ (R05353, EC 1.2.1.85). Catalysed by aminomuconate-semialdehyde/2-hydroxymuconate-6-semialdehyde dehydrogenase: I596_481.
- 3-Oxo-OPC8-CoA <=> OPC6-CoA. OPC6-CoA + Acetyl-CoA <=> CoA + 3-Oxo-OPC8-CoA (R07891, EC 2.3.1.16). Catalysed by acetyl-CoA acyltransferase: I596_1377.
- 3-Oxo-OPC6-CoA <=> OPC4-CoA. OPC4-CoA + Acetyl-CoA <=> CoA + 3-Oxo-OPC6-CoA (R07895, EC 2.3.1.16). Catalysed by acetyl-CoA acyltransferase: I596_1377.
- 3-Oxo-OPC4-CoA <=> (+)-7-Isojasmonic acid CoA. (+)-7-Isojasmonic acid CoA + Acetyl-CoA <=> CoA + 3-Oxo-OPC4-CoA (R07899, EC 2.3.1.16). Catalysed by acetyl-CoA acyltransferase: I596_1377.
- Acetoacetyl-CoA <=> (R)-3-Hydroxybutanoyl-CoA. (R)-3-Hydroxybutanoyl-CoA + NADP+ <=> Acetoacetyl-CoA + NADPH + H+ (R01977, EC 1.1.1.36). Catalysed by acetoacetyl-CoA reductase: I596_1189, I596_1192.
- 2-Oxoglutarate <=> L-Glutamate. L-Glutamate + NADP+ + H2O <=> 2-Oxoglutarate + Ammonia + NADPH + H+ (R00248, EC 1.4.1.13). Catalysed by glutamate synthase (NADPH) large chain: I596_2119; glutamate synthase (NADPH) small chain: I596_2120.
- Geranylgeranyl diphosphate <=> Prephytoene diphosphate. 2 Geranylgeranyl diphosphate <=> Diphosphate + Prephytoene diphosphate (R02065, EC 2.5.1.32). Catalysed by 15-cis-phytoene synthase: I596_2145.
- Prephytoene diphosphate <=> 15-cis-Phytoene. Prephytoene diphosphate <=> Diphosphate + 15-cis-Phytoene (R04218, EC 2.5.1.32). Catalysed by 15-cis-phytoene synthase: I596_2145.
- Glutaryl-CoA <=> Crotonoyl-CoA. Glutaryl-CoA + Electron-transferring flavoprotein <=> Crotonoyl-CoA + Reduced electron-transferring flavoprotein + CO2 (R02488, EC 1.3.8.6). Catalysed by glutaryl-CoA dehydrogenase: I596_3228.
- 1,4-Dihydroxy-2-naphthoyl-CoA <=> 1,4-Dihydroxy-2-naphthoate. 1,4-Dihydroxy-2-naphthoyl-CoA + H2O <=> 1,4-Dihydroxy-2-naphthoate + CoA (R07262, EC 3.1.2.28). Catalysed by 1,4-dihydroxy-2-naphthoyl-CoA hydrolase: I596_41.
- L-2-Aminoadipate 6-semialdehyde <=> L-2-Aminoadipate (R13037). Catalysed by L-aminoadipate-semialdehyde dehydrogenase: I596_617.
- alpha-D-Glucose 6-phosphate <=> beta-D-Glucose 6-phosphate (R02739, EC 5.3.1.9). Catalysed by glucose-6-phosphate isomerase: I596_2693.
- Demethylmenaquinol <=> Menaquinol. Demethylmenaquinol + S-Adenosyl-L-methionine <=> Menaquinol + S-Adenosyl-L-homocysteine (R09736, EC 2.1.1.163). Catalysed by demethylmenaquinone methyltransferase / 2-methoxy-6-polyprenyl-1,4-benzoquinol methylase: I596_2411.
- Cob(II)yrinate a,c diamide <=> Adenosyl cobyrinate a,c diamide. 2 ATP + 2 Cob(II)yrinate a,c diamide + [Reduced NADPH---hemoprotein reductase] <=> 2 Triphosphate + 2 Adenosyl cobyrinate a,c diamide + [Oxidized NADPH---hemoprotein reductase] (R12184, EC 2.5.1.17). Catalysed by cob(I)alamin adenosyltransferase: I596_2157.
- trans-Cinnamate <=> cis-3-(3-Carboxyethenyl)-3,5-cyclohexadiene-1,2-diol. trans-Cinnamate + Oxygen + NADH + H+ <=> cis-3-(3-Carboxyethenyl)-3,5-cyclohexadiene-1,2-diol + NAD+ (R06783, EC 1.14.12.19). Catalysed by 3-phenylpropionate/trans-cinnamate dioxygenase ferredoxin component: I596_1872.
- 5-Carboxy-2-pentenoyl-CoA <=> (3S)-3-Hydroxyadipyl-CoA. 5-Carboxy-2-pentenoyl-CoA + H2O <=> (3S)-3-Hydroxyadipyl-CoA (R06942, EC 4.2.1.17). Catalysed by 3-hydroxyacyl-CoA dehydrogenase / enoyl-CoA hydratase / 3-hydroxybutyryl-CoA epimerase: I596_485.
- (3S)-3-Hydroxyadipyl-CoA <=> 3-Oxoadipyl-CoA. (3S)-3-Hydroxyadipyl-CoA + NAD+ <=> 3-Oxoadipyl-CoA + NADH + H+ (R06941, EC 1.1.1.35). Catalysed by 3-hydroxyacyl-CoA dehydrogenase / enoyl-CoA hydratase / 3-hydroxybutyryl-CoA epimerase: I596_485.
- 3-Oxoadipyl-CoA <=> Succinyl-CoA. Succinyl-CoA + Acetyl-CoA <=> CoA + 3-Oxoadipyl-CoA (R00829, EC 2.3.1.16). Catalysed by acetyl-CoA acyltransferase: I596_1377.
- 3,4-Dihydroxy-L-phenylalanine <=> 4,5-seco-Dopa. 3,4-Dihydroxy-L-phenylalanine + Oxygen <=> 4,5-seco-Dopa (R08836, EC 1.13.11.-). Catalysed by 4,5-DOPA dioxygenase extradiol: I596_3015.
- Coproporphyrin III <=> Fe-coproporphyrin III. Fe-coproporphyrin III + 2 H+ <=> Coproporphyrin III + Fe2+ (R11329, EC 4.99.1.9). Catalysed by protoporphyrin/coproporphyrin ferrochelatase: I596_3723.
- Oxaloacetate <=> L-Aspartate. L-Aspartate + 2-Oxoglutarate <=> Oxaloacetate + L-Glutamate (R00355, EC 2.6.1.1). Catalysed by aspartate aminotransferase: I596_3075.
- Pyruvate <=> L-Alanine. L-Alanine + 2-Oxoglutarate <=> Pyruvate + L-Glutamate (R00258, EC 2.6.1.2). Catalysed by alanine-synthesizing transaminase: I596_3793.
- Anthraniloyl-CoA <=> 2-Methylquinolin-4-ol. Anthraniloyl-CoA + 2 Malonyl-CoA <=> 2-Methylquinolin-4-ol + 3 CO2 + 3 CoA (R12049, EC 2.3.1.-). Catalysed by acyl carrier protein: I596_2279, I596_3378, I596_3379.
- Indoleglycerol phosphate <=> Indole. Indoleglycerol phosphate <=> Indole + D-Glyceraldehyde 3-phosphate (R02340, EC 4.2.1.20). Catalysed by tryptophan synthase alpha chain: I596_1963; tryptophan synthase beta chain: I596_1962.
- Acetate <=> Acetyl-CoA. ATP + Acetate + CoA <=> AMP + Diphosphate + Acetyl-CoA (R00235, EC 6.2.1.1). Catalysed by acetyl-CoA synthetase: I596_72.
- 5,10-Methylenetetrahydrofolate <=> 5-Methyltetrahydrofolate. 5-Methyltetrahydrofolate + NAD+ <=> 5,10-Methylenetetrahydrofolate + NADH + H+ (R07168, EC 1.5.1.54). Catalysed by methylenetetrahydrofolate reductase (NADH): I596_946.
- Thiamin monophosphate <=> Thiamine. Thiamin monophosphate + H2O <=> Thiamine + Orthophosphate (R02135, EC 3.1.3.1, 3.1.3.100). Catalysed by alkaline phosphatase: I596_1158, I596_3493; ribosome biogenesis GTPase / thiamine phosphate phosphatase: I596_3794.
- Maleamate <=> Maleic acid. Maleic acid + Ammonia <=> Maleamate + H2O (R03540, EC 3.5.1.107). Catalysed by maleamate amidohydrolase: I596_2204.
- L-Threonine <=> 2-Oxobutanoate. L-Threonine <=> 2-Oxobutanoate + Ammonia (R00996, EC 4.3.1.19). Catalysed by threonine dehydratase: I596_3463, I596_3708.
- L-Cystathionine <=> L-Cysteine. L-Cystathionine + H2O <=> L-Cysteine + Ammonia + 2-Oxobutanoate (R01001, EC 4.4.1.1). Catalysed by cystathionine gamma-lyase: I596_3785.
- 7,8-Dihydroneopterin 3'-triphosphate <=> 6-Pyruvoyltetrahydropterin. 7,8-Dihydroneopterin 3'-triphosphate <=> 6-Pyruvoyltetrahydropterin + Triphosphate (R04286, EC 4.2.3.12). Catalysed by 6-pyruvoyltetrahydropterin/6-carboxytetrahydropterin synthase: I596_2403.
- UDP-N-acetyl-alpha-D-glucosamine <=> UDP-N-acetyl-3-(1-carboxyvinyl)-D-glucosamine. Phosphoenolpyruvate + UDP-N-acetyl-alpha-D-glucosamine <=> UDP-N-acetyl-3-(1-carboxyvinyl)-D-glucosamine + Orthophosphate (R00660, EC 2.5.1.7). Catalysed by UDP-N-acetylglucosamine 1-carboxyvinyltransferase: I596_1692.
- (2R)-3-Sulfolactate <=> 3-Sulfopyruvate. (2R)-3-Sulfolactate + NAD+ <=> 3-Sulfopyruvate + NADH + H+ (R07136, EC 1.1.1.37). Catalysed by malate dehydrogenase: I596_3073.
- N-Acetylornithine <=> L-Ornithine. N-Acetylornithine + H2O <=> Acetate + L-Ornithine (R00669, EC 3.5.1.16). Catalysed by acetylornithine deacetylase: I596_2174.
- L-Arginine <=> L-Ornithine + Urea. L-Arginine + H2O <=> L-Ornithine + Urea (R00551, EC 3.5.3.1). Catalysed by arginase: I596_2931.
- 3-Oxopropanoate <=> Acetyl-CoA. 3-Oxopropanoate + CoA + NAD+ <=> Acetyl-CoA + CO2 + NADH + H+ (R00705, EC 1.2.1.18, 1.2.1.27). Catalysed by malonate-semialdehyde dehydrogenase (acetylating) / methylmalonate-semialdehyde dehydrogenase: I596_1018.
- 3-Oxopropanoate <=> Acetyl-CoA. 3-Oxopropanoate + CoA + NADP+ <=> Acetyl-CoA + CO2 + NADPH + H+ (R00706, EC 1.2.1.18). Catalysed by malonate-semialdehyde dehydrogenase (acetylating) / methylmalonate-semialdehyde dehydrogenase: I596_1018.
- Acetoacetate <=> (R)-3-Hydroxybutanoate. (R)-3-Hydroxybutanoate + NAD+ <=> Acetoacetate + NADH + H+ (R01361, EC 1.1.1.30). Catalysed by 3-hydroxybutyrate dehydrogenase: I596_529.
- 1-Dephospho-KDO2-lipid A <=> 1-PEtN-KDO2-lipid A. Phosphatidylethanolamine + 1-Dephospho-KDO2-lipid A <=> Diacylglycerol + 1-PEtN-KDO2-lipid A (R12202, EC 2.7.8.43). Catalysed by lipid A ethanolaminephosphotransferase: I596_2754.
- L-Serine <=> Pyruvate. L-Serine <=> Pyruvate + Ammonia (R00220, EC 4.3.1.17, 4.3.1.19). Catalysed by L-serine dehydratase: I596_2358; threonine dehydratase: I596_3463, I596_3708.
- 8-Amino-7-(carboxyamino)nonanoate <=> Dethiobiotin. 8-Amino-7-(carboxyamino)nonanoate + ATP <=> Dethiobiotin + ADP + Orthophosphate (R12934, EC 6.3.3.3). Catalysed by dethiobiotin synthetase: I596_3123.
- GDP-mannose <=> GDP-4-dehydro-6-deoxy-D-mannose. GDP-mannose <=> GDP-4-dehydro-6-deoxy-D-mannose + H2O (R00888, EC 4.2.1.47). Catalysed by GDPmannose 4,6-dehydratase: I596_1184, I596_3630.
- 1D-myo-Inositol 3-phosphate <=> myo-Inositol. 1D-myo-Inositol 3-phosphate + H2O <=> myo-Inositol + Orthophosphate (R01187, EC 3.1.3.25). Catalysed by myo-inositol-1(or 4)-monophosphatase: I596_3012.
- L-Arginine <=> Agmatine. L-Arginine <=> Agmatine + CO2 (R00566, EC 4.1.1.19). Catalysed by arginine decarboxylase: I596_3458.
- (S)-Malate <=> Pyruvate + CO2. (S)-Malate + NADP+ <=> Pyruvate + CO2 + NADPH + H+ (R00216, EC 1.1.1.40). Catalysed by malate dehydrogenase (oxaloacetate-decarboxylating)(NADP+): I596_2947.
- UDP-alpha-D-galactose <=> UDP-glucose. UDP-glucose <=> UDP-alpha-D-galactose (R00291, EC 5.1.3.2). Catalysed by UDP-glucose 4-epimerase: I596_1125, I596_3703.
- sn-Glycerol 3-phosphate <=> 1-Acyl-sn-glycerol 3-phosphate. sn-Glycerol 3-phosphate + Acyl-CoA <=> 1-Acyl-sn-glycerol 3-phosphate + CoA (R00851, EC 2.3.1.15). Catalysed by glycerol-3-phosphate O-acyltransferase: I596_3729.
- (S)-1-Pyrroline-5-carboxylate <=> L-Proline. L-Proline + NAD+ <=> (S)-1-Pyrroline-5-carboxylate + NADH + H+ (R01248, EC 1.5.1.2). Catalysed by pyrroline-5-carboxylate reductase: I596_705.
- 3-(Methylthio)propanoyl-CoA <=> 3-(Methylthio)acryloyl-CoA. 3-(Methylthio)propanoyl-CoA + Acceptor <=> 3-(Methylthio)acryloyl-CoA + Reduced acceptor (R11130, EC 1.3.99.41). Catalysed by 3-(methylsulfanyl)propanoyl-CoA dehydrogenase: I596_1481.
- Chorismate <=> Prephenate (R01715, EC 5.4.99.5). Catalysed by chorismate mutase / prephenate dehydratase: I596_1703.
- Prephenate <=> Phenylpyruvate. Prephenate <=> Phenylpyruvate + H2O + CO2 (R01373, EC 4.2.1.51). Catalysed by chorismate mutase / prephenate dehydratase: I596_1703.
- Phenylpyruvate <=> L-Phenylalanine. L-Phenylalanine + 2-Oxoglutarate <=> Phenylpyruvate + L-Glutamate (R00694, EC 2.6.1.1, 2.6.1.9). Catalysed by aspartate aminotransferase: I596_3075; histidinol-phosphate aminotransferase: I596_1704, I596_3476.
- 1-Acylglycerol <=> Glycerol. 1-Acylglycerol + H2O <=> Glycerol + Fatty acid (R01351, EC 3.1.1.23). Catalysed by acylglycerol lipase: I596_362.
- L-Arogenate <=> L-Phenylalanine. L-Arogenate <=> L-Phenylalanine + H2O + CO2 (R00691, EC 4.2.1.51). Catalysed by chorismate mutase / prephenate dehydratase: I596_1703.
- O-Acetyl-L-serine + Hydrogen sulfide <=> L-Cysteine. O-Acetyl-L-serine + Hydrogen sulfide <=> L-Cysteine + Acetate (R00897, EC 2.5.1.47). Catalysed by cysteine synthase: I596_1542, I596_1736.
- Methanol <=> Formaldehyde. Methanol + 2 Ferricytochrome cL <=> Formaldehyde + 2 Ferrocytochrome cL + 2 H+ (R01146, EC 1.1.2.10, 1.1.2.7). Catalysed by methanol dehydrogenase (cytochrome c) subunit 1: I596_1067; methanol dehydrogenase (cytochrome c) subunit 2: I596_1064; lanthanide-dependent methanol dehydrogenase: I596_1053.
- D-Glucose 1-phosphate <=> D-Glucose 6-phosphate (R08639, EC 5.4.2.2). Catalysed by phosphomannomutase / phosphoglucomutase: I596_3660.
- Hexadecanoic acid <=> Palmitoyl-CoA. ATP + Hexadecanoic acid + CoA <=> AMP + Palmitoyl-CoA + Diphosphate (R01280, EC 6.2.1.3). Catalysed by long-chain-fatty-acid---CoA ligase: I596_1146, I596_1636.
- Ubiquinone + NADH + H+ => Ubiquinol + NAD+. Ubiquinone + NADH + H+ + 4 H+ <=> Ubiquinol + NAD+ + 4 H+ (R11945, EC 7.1.1.2). Catalysed by NADH-quinone oxidoreductase subunit A: I596_1339; NADH-quinone oxidoreductase subunit B: I596_1340; NADH-quinone oxidoreductase subunit C: I596_1341; NADH-quinone oxidoreductase subunit D: I596_1342; NADH-quinone oxidoreductase subunit E: I596_1343; NADH-quinone oxidoreductase subunit F: I596_1345; NADH-quinone oxidoreductase subunit G: I596_1346; NADH-quinone oxidoreductase subunit H: I596_1347; NADH-quinone oxidoreductase subunit I: I596_1348; NADH-quinone oxidoreductase subunit J: I596_1349; NADH-quinone oxidoreductase subunit K: I596_1350; NADH-quinone oxidoreductase subunit L: I596_1351; NADH-quinone oxidoreductase subunit M: I596_1352; NADH-quinone oxidoreductase subunit N: I596_1353.
- D-Ribose 5-phosphate <=> 5-Phospho-alpha-D-ribose 1-diphosphate. ATP + D-Ribose 5-phosphate <=> AMP + 5-Phospho-alpha-D-ribose 1-diphosphate (R01049, EC 2.7.6.1). Catalysed by ribose-phosphate pyrophosphokinase: I596_2653.
- 2-Oxoadipate <=> Glutaryl-CoA. 2-Oxoadipate + CoA + NAD+ <=> Glutaryl-CoA + CO2 + NADH + H+ (R01933, EC 1.2.1.-). Catalysed by dihydrolipoyl dehydrogenase: I596_1435, I596_3130; 2-oxoglutarate dehydrogenase E2 component (dihydrolipoamide succinyltransferase): I596_3129.
- Malonyl-[acyl-carrier protein] + Hexadecanoyl-[acp] <=> 3-Oxostearoyl-[acp]. Hexadecanoyl-[acp] + Malonyl-[acyl-carrier protein] <=> 3-Oxostearoyl-[acp] + Acyl-carrier protein + CO2 (R07762, EC 2.3.1.179, 2.3.1.41). Catalysed by 3-oxoacyl-[acyl-carrier-protein] synthase I: I596_1300, I596_3391; 3-oxoacyl-[acyl-carrier-protein] synthase II: I596_2278, I596_3394.
- 3-Oxostearoyl-[acp] <=> (3R)-3-Hydroxyoctadecanoyl-[acyl-carrier protein]. 3-Oxostearoyl-[acp] + NADPH + H+ <=> (3R)-3-Hydroxyoctadecanoyl-[acyl-carrier protein] + NADP+ (R07763, EC 1.1.1.100). Catalysed by 3-oxoacyl-[acyl-carrier protein] reductase: I596_1601, I596_2280, I596_3393.
- (3R)-3-Hydroxyoctadecanoyl-[acyl-carrier protein] <=> (2E)-Octadecenoyl-[acp]. (3R)-3-Hydroxyoctadecanoyl-[acyl-carrier protein] <=> (2E)-Octadecenoyl-[acp] + H2O (R07764, EC 2.3.1.-, 4.2.1.-). Catalysed by 3-hydroxyacyl-[acyl-carrier-protein] dehydratase: I596_912.
- Retinol <=> Retinal. Retinol + NAD+ <=> Retinal + NADH + H+ (R02124, EC 1.1.1.1). Catalysed by S-(hydroxymethyl)glutathione dehydrogenase / alcohol dehydrogenase: I596_2121; alcohol dehydrogenase, propanol-preferring: I596_1749.
- CoA <=> Acyl-carrier protein. CoA + Apo-[acyl-carrier protein] <=> Adenosine 3',5'-bisphosphate + Acyl-carrier protein (R01625, EC 2.7.8.-). Catalysed by 4'-phosphopantetheinyl transferase: I596_3808.
- Acyl-carrier protein <=> Pantetheine 4'-phosphate. Acyl-carrier protein + H2O <=> Pantetheine 4'-phosphate + Apo-[acyl-carrier protein] (R01623, EC 3.1.4.14). Catalysed by acyl carrier protein phosphodiesterase: I596_173.
- Pantetheine 4'-phosphate <=> Dephospho-CoA. Dephospho-CoA + H2O <=> Pantetheine 4'-phosphate + AMP (R03036, EC 3.6.1.9). Catalysed by nucleoside triphosphate diphosphatase: I596_2770.
- Acetoacetyl-CoA <=> Acetoacetate. Succinyl-CoA + Acetoacetate <=> Succinate + Acetoacetyl-CoA (R00410, EC 2.8.3.5). Catalysed by 3-oxoacid CoA-transferase: I596_3037.
- Acetoacetyl-CoA <=> Acetoacetate. ATP + Acetoacetate + CoA <=> AMP + Diphosphate + Acetoacetyl-CoA (R01357, EC 6.2.1.16). Catalysed by acetoacetyl-CoA synthetase: I596_3702.
- (S)-3-Hydroxybutanoyl-CoA <=> (R)-3-Hydroxybutanoyl-CoA (R03276, EC 5.1.2.3). Catalysed by 3-hydroxyacyl-CoA dehydrogenase / enoyl-CoA hydratase / 3-hydroxybutyryl-CoA epimerase: I596_485.
- (R)-3-Hydroxybutanoyl-CoA <=> Poly-beta-hydroxybutyrate. n (R)-3-Hydroxybutanoyl-CoA <=> Poly-beta-hydroxybutyrate + n CoA (R04254, EC 2.3.1.304). Catalysed by poly[(R)-3-hydroxyalkanoate] polymerase subunit PhaC: I596_2422; poly[(R)-3-hydroxyalkanoate] polymerase subunit PhaE: I596_2423.
- Poly-beta-hydroxybutyrate <=> (R)-3-((R)-3-Hydroxybutanoyloxy)butanoate. Poly-beta-hydroxybutyrate + H2O <=> Poly[(R)-3-hydroxybutanoate]x + (R)-3-((R)-3-Hydroxybutanoyloxy)butanoate (R05118, EC 3.1.1.75). Catalysed by poly(3-hydroxybutyrate) depolymerase: I596_2233.
- (R)-3-((R)-3-Hydroxybutanoyloxy)butanoate <=> (R)-3-Hydroxybutanoate. (R)-3-((R)-3-Hydroxybutanoyloxy)butanoate + H2O <=> 2 (R)-3-Hydroxybutanoate (R00048, EC 3.1.1.22). Catalysed by hydroxybutyrate-dimer hydrolase: I596_14.
- Crotonoyl-CoA <=> Butanoyl-CoA. Butanoyl-CoA + NAD+ <=> Crotonoyl-CoA + NADH + H+ (R01171, EC 1.3.1.44). Catalysed by enoyl-[acyl-carrier protein] reductase / trans-2-enoyl-CoA reductase (NAD+): I596_2167.
- Propanoyl-CoA <=> 2-Methylacetoacetyl-CoA. Propanoyl-CoA + Acetyl-CoA <=> CoA + 2-Methylacetoacetyl-CoA (R00927, EC 2.3.1.16). Catalysed by acetyl-CoA acyltransferase: I596_1377.
- Propanoyl-CoA <=> Enzyme N6-(S-propyldihydrolipoyl)lysine. Propanoyl-CoA + Enzyme N6-(dihydrolipoyl)lysine <=> CoA + Enzyme N6-(S-propyldihydrolipoyl)lysine (R10998, EC 2.3.1.168). Catalysed by 2-oxoisovalerate dehydrogenase E2 component (dihydrolipoyl transacylase): I596_866.
- 2,5-Dichloro-4-oxohex-2-enedioate <=> 2,5-Dichloro-carboxymethylenebut-2-en-4-olide. 2,5-Dichloro-carboxymethylenebut-2-en-4-olide + H2O <=> 2,5-Dichloro-4-oxohex-2-enedioate (R06835, EC 3.1.1.45). Catalysed by carboxymethylenebutenolidase: I596_360.
- L-Glutamate <=> L-Glutamine. L-Glutamine + H2O <=> L-Glutamate + Ammonia (R00256, EC 6.3.5.5). Catalysed by carbamoyl-phosphate synthase large subunit: I596_1625; carbamoyl-phosphate synthase small subunit: I596_1623.
- 2-Oxoglutaramate <=> 2-Oxoglutarate. 2-Oxoglutaramate + H2O <=> 2-Oxoglutarate + Ammonia (R00269, EC 3.5.1.3). Catalysed by omega-amidase: I596_1471.
- 2-Oxoglutarate <=> L-Glutamate. 2 L-Glutamate + NADP+ <=> L-Glutamine + 2-Oxoglutarate + NADPH + H+ (R00114, EC 1.4.1.13). Catalysed by glutamate synthase (NADPH) large chain: I596_2119; glutamate synthase (NADPH) small chain: I596_2120.
- L-Glutamate <=> (S)-1-Pyrroline-5-carboxylate. (S)-1-Pyrroline-5-carboxylate + NAD+ + 2 H2O <=> L-Glutamate + NADH + H+ (R00707, EC 1.2.1.88). Catalysed by RHH-type transcriptional regulator, proline utilization regulon repressor / proline dehydrogenase / delta 1-pyrroline-5-carboxylate dehydrogenase: I596_3085.
- 2-Oxoglutarate <=> L-Glutamate. L-Glutamate + NAD+ + H2O <=> 2-Oxoglutarate + Ammonia + NADH + H+ (R00243, EC 1.4.1.2). Catalysed by glutamate dehydrogenase: I596_3317.
- Glyoxylate <=> Glycolate. Glycolate + NADP+ <=> Glyoxylate + NADPH + H+ (R00465, EC 1.1.1.79). Catalysed by glyoxylate/hydroxypyruvate/2-ketogluconate reductase: I596_1672.
- (4R)-4-Hydroxy-2-oxoglutarate <=> L-erythro-4-Hydroxyglutamate. L-erythro-4-Hydroxyglutamate + 2-Oxoglutarate <=> (4R)-4-Hydroxy-2-oxoglutarate + L-Glutamate (R05052, EC 2.6.1.1). Catalysed by aspartate aminotransferase: I596_3075.
- L-erythro-4-Hydroxyglutamate <=> L-1-Pyrroline-3-hydroxy-5-carboxylate. L-1-Pyrroline-3-hydroxy-5-carboxylate + NAD+ + 2 H2O <=> L-erythro-4-Hydroxyglutamate + NADH + H+ (R04444, EC 1.2.1.88). Catalysed by RHH-type transcriptional regulator, proline utilization regulon repressor / proline dehydrogenase / delta 1-pyrroline-5-carboxylate dehydrogenase: I596_3085.
- L-erythro-4-Hydroxyglutamate <=> L-1-Pyrroline-3-hydroxy-5-carboxylate. L-1-Pyrroline-3-hydroxy-5-carboxylate + NADP+ + 2 H2O <=> L-erythro-4-Hydroxyglutamate + NADPH + H+ (R04445, EC 1.2.1.88). Catalysed by RHH-type transcriptional regulator, proline utilization regulon repressor / proline dehydrogenase / delta 1-pyrroline-5-carboxylate dehydrogenase: I596_3085.
- L-erythro-4-Hydroxyglutamate <=> L-4-Hydroxyglutamate semialdehyde. L-erythro-4-Hydroxyglutamate + NADH + H+ <=> L-4-Hydroxyglutamate semialdehyde + NAD+ + H2O (R05051, EC 1.2.1.88). Catalysed by RHH-type transcriptional regulator, proline utilization regulon repressor / proline dehydrogenase / delta 1-pyrroline-5-carboxylate dehydrogenase: I596_3085.
- L-Serine + Glyoxylate <=> Glycine + Hydroxypyruvate. L-Serine + Pyruvate <=> Hydroxypyruvate + L-Alanine (R00585, EC 2.6.1.51). Catalysed by alanine-glyoxylate transaminase / serine-glyoxylate transaminase / serine-pyruvate transaminase: I596_1563.
- Glycolaldehyde <=> Glycolate. Glycolaldehyde + NAD+ + H2O <=> Glycolate + NADH + H+ (R01333, EC 1.2.1.21). Catalysed by lactaldehyde dehydrogenase / glycolaldehyde dehydrogenase: I596_889.
- Pyridoxine <=> Pyridoxine phosphate. ATP + Pyridoxine <=> ADP + Pyridoxine phosphate (R01909, EC 2.7.1.35). Catalysed by pyridoxine kinase: I596_2873.
- Glycine <=> L-2-Amino-3-oxobutanoic acid. Acetyl-CoA + Glycine <=> CoA + L-2-Amino-3-oxobutanoic acid (R00371, EC 2.3.1.29). Catalysed by glycine C-acetyltransferase: I596_2038.
- Glycine <=> L-Threonine. L-Threonine <=> Glycine + Acetaldehyde (R00751, EC 4.1.2.48). Catalysed by threonine aldolase: I596_26.
- L-Threonine <=> L-2-Amino-3-oxobutanoic acid. L-Threonine + NAD+ <=> L-2-Amino-3-oxobutanoic acid + NADH + H+ (R01465, EC 1.1.1.103). Catalysed by threonine 3-dehydrogenase: I596_1969.
- Acetate <=> Acetyl adenylate. ATP + Acetate <=> Diphosphate + Acetyl adenylate (R00316, EC 6.2.1.1). Catalysed by acetyl-CoA synthetase: I596_72.
- Acetyl adenylate <=> Acetyl-CoA. Acetyl adenylate + CoA <=> AMP + Acetyl-CoA (R00236, EC 6.2.1.1). Catalysed by acetyl-CoA synthetase: I596_72.
- Acetaldehyde <=> Acetate. Acetaldehyde + NADP+ + H2O <=> Acetate + NADPH + H+ (R00711, EC 1.2.1.-). Catalysed by aldehyde dehydrogenase: I596_983.
- Methylglyoxal <=> Pyruvate. Methylglyoxal + NAD+ + H2O <=> Pyruvate + NADH + H+ (R00203, EC 1.2.1.22). Catalysed by lactaldehyde dehydrogenase / glycolaldehyde dehydrogenase: I596_889.
- Acetyl phosphate <=> Acetate. Acetyl phosphate + H2O <=> Acetate + Orthophosphate (R00317, EC 3.6.1.7). Catalysed by acylphosphatase: I596_2664.
- Pyruvate <=> Acetyl-CoA. Pyruvate + CoA + NAD+ <=> Acetyl-CoA + CO2 + NADH + H+ (R00209, EC 1.2.1.104). Catalysed by pyruvate dehydrogenase E1 component: I596_2953; dihydrolipoyl dehydrogenase: I596_1435, I596_3130; pyruvate dehydrogenase E2 component (dihydrolipoyllysine-residue acetyltransferase): I596_1432.
- Pyruvate <=> L-Cysteine. L-Cysteine + H2O <=> Hydrogen sulfide + Pyruvate + Ammonia (R00782, EC 4.4.1.1). Catalysed by cystathionine gamma-lyase: I596_3785.
- L-Cystine <=> Thiocysteine. L-Cystine + H2O <=> Pyruvate + Ammonia + Thiocysteine (R02408, EC 4.4.1.1). Catalysed by cystathionine gamma-lyase: I596_3785.
- L-Cysteate <=> 3-Sulfopyruvate. L-Cysteate + 2-Oxoglutarate <=> 3-Sulfopyruvate + L-Glutamate (R02433, EC 2.6.1.1). Catalysed by aspartate aminotransferase: I596_3075.
- D-Alanine <=> D-Alanyl-D-alanine. ATP + 2 D-Alanine <=> ADP + Orthophosphate + D-Alanyl-D-alanine (R01150, EC 6.3.2.4). Catalysed by D-alanine-D-alanine ligase: I596_555.
- Pyruvate <=> Mercaptopyruvate. Mercaptopyruvate + Thioredoxin <=> Hydrogen sulfide + Pyruvate + Thioredoxin disulfide (R03105, EC 2.8.1.2). Catalysed by thiosulfate/3-mercaptopyruvate sulfurtransferase: I596_2762.
- 3-Sulfinylpyruvate <=> 3-Sulfino-L-alanine. 3-Sulfino-L-alanine + 2-Oxoglutarate <=> 3-Sulfinylpyruvate + L-Glutamate (R02619, EC 2.6.1.1). Catalysed by aspartate aminotransferase: I596_3075.
- Mercaptopyruvate <=> L-Cysteine. L-Cysteine + 2-Oxoglutarate <=> Mercaptopyruvate + Glutamate (R00896, EC 2.6.1.1). Catalysed by aspartate aminotransferase: I596_3075.
- Phosphoenolpyruvate <=> Pyruvate. Nucleoside triphosphate + Pyruvate <=> NDP + Phosphoenolpyruvate (R02320, EC 2.7.1.40). Catalysed by pyruvate kinase: I596_961.
- 2-Oxoglutarate <=> Succinyl-CoA. 2-Oxoglutarate + CoA + NAD+ <=> Succinyl-CoA + CO2 + NADH + H+ (R08549, EC 1.2.1.105). Catalysed by 2-oxoglutarate dehydrogenase E1 component: I596_3128; dihydrolipoyl dehydrogenase: I596_1435, I596_3130; 2-oxoglutarate dehydrogenase E2 component (dihydrolipoamide succinyltransferase): I596_3129.
- 5'-Methylthioadenosine <=> 5'-S-Methyl-5'-thioinosine. 5'-Methylthioadenosine + H2O <=> 5'-S-Methyl-5'-thioinosine + Ammonia (R09660, EC 3.5.4.31). Catalysed by 5-methylthioadenosine/S-adenosylhomocysteine deaminase: I596_2148.
- 5'-S-Methyl-5'-thioinosine <=> S-Methyl-5-thio-D-ribose 1-phosphate. 5'-S-Methyl-5'-thioinosine + Orthophosphate <=> Hypoxanthine + S-Methyl-5-thio-D-ribose 1-phosphate (R09668, EC 2.4.2.44). Catalysed by 5'-methylthioinosine phosphorylase: I596_506.
- 2-Methylprop-2-enoyl-CoA <=> (S)-3-Hydroxyisobutyryl-CoA. 2-Methylprop-2-enoyl-CoA + H2O <=> (S)-3-Hydroxyisobutyryl-CoA (R04224, EC 4.2.1.17). Catalysed by 3-hydroxyacyl-CoA dehydrogenase / enoyl-CoA hydratase / 3-hydroxybutyryl-CoA epimerase: I596_485.
- (S)-3-Hydroxyisobutyrate <=> (S)-Methylmalonate semialdehyde. (S)-3-Hydroxyisobutyrate + NAD+ <=> (S)-Methylmalonate semialdehyde + NADH + H+ (R05066, EC 1.1.1.31). Catalysed by 3-hydroxyisobutyrate dehydrogenase: I596_1022, I596_3457.
- (S)-Methylmalonate semialdehyde <=> Propanoyl-CoA. (S)-Methylmalonate semialdehyde + CoA + NAD+ <=> Propanoyl-CoA + CO2 + NADH + H+ (R00935, EC 1.2.1.27). Catalysed by malonate-semialdehyde dehydrogenase (acetylating) / methylmalonate-semialdehyde dehydrogenase: I596_1018.
- 2-Methylpropanoyl-CoA <=> [Dihydrolipoyllysine-residue (2-methylpropanoyl)transferase] S-(2-methylpropanoyl)dihydrolipoyllysine. 2-Methylpropanoyl-CoA + Enzyme N6-(dihydrolipoyl)lysine <=> CoA + [Dihydrolipoyllysine-residue (2-methylpropanoyl)transferase] S-(2-methylpropanoyl)dihydrolipoyllysine (R02662, EC 2.3.1.168). Catalysed by 2-oxoisovalerate dehydrogenase E2 component (dihydrolipoyl transacylase): I596_866.
- (9Z,12Z,15Z)-Octadecatrienoic acid <=> Phosphatidylcholine. Phosphatidylcholine + H2O <=> 1-Acyl-sn-glycero-3-phosphocholine + (9Z,12Z,15Z)-Octadecatrienoic acid (R07859, EC 3.1.1.4). Catalysed by phospholipase A1/A2: I596_3638.
- (9Z,12Z,15Z)-Octadecatrienoic acid <=> Phosphatidylcholine. Phosphatidylcholine + H2O <=> 2-Acyl-sn-glycero-3-phosphocholine + (9Z,12Z,15Z)-Octadecatrienoic acid (R07860, EC 3.1.1.32). Catalysed by phospholipase A1/A2: I596_3638.
- D-Phenylalanine <=> Phenylpyruvate. D-Phenylalanine + H2O + Quinone <=> Phenylpyruvate + Ammonia + Hydroquinone (R01374, EC 1.4.5.1). Catalysed by D-amino-acid dehydrogenase: I596_991.
- Phenylpyruvate <=> 2-Hydroxyphenylacetate. Phenylpyruvate + Oxygen <=> 2-Hydroxyphenylacetate + CO2 (R01372, EC 1.13.11.27). Catalysed by 4-hydroxyphenylpyruvate dioxygenase: I596_872.
- 3-Fumarylpyruvate <=> Fumarate + Pyruvate. 3-Fumarylpyruvate + H2O <=> Fumarate + Pyruvate (R01085, EC 3.7.1.20). Catalysed by fumarylpyruvate hydrolase: I596_1099.
- L-Phenylalanine <=> L-Tyrosine. Tetrahydrobiopterin + L-Phenylalanine + Oxygen <=> Dihydrobiopterin + L-Tyrosine + H2O (R01795, EC 1.14.16.1). Catalysed by phenylalanine-4-hydroxylase: I596_3495.
- Itaconate <=> Itaconyl-CoA. ATP + Itaconate + CoA <=> ADP + Orthophosphate + Itaconyl-CoA (R02404, EC 6.2.1.5). Catalysed by succinyl-CoA synthetase alpha subunit: I596_2046; succinyl-CoA synthetase beta subunit: I596_2047.
- 2-Aminomuconate <=> gamma-Oxalocrotonate. 2-Aminomuconate + H2O <=> gamma-Oxalocrotonate + Ammonia (R03887, EC 3.5.99.5). Catalysed by 2-aminomuconate deaminase: I596_660.
- D-Fructose 6-phosphate <=> D-Fructose 1,6-bisphosphate. Diphosphate + D-Fructose 6-phosphate <=> Orthophosphate + D-Fructose 1,6-bisphosphate (R00764, EC 2.7.1.90). Catalysed by ATP-dependent phosphofructokinase / diphosphate-dependent phosphofructokinase: I596_773.
- GTP <=> GMP. GTP + H2O <=> GMP + Diphosphate (R00426, EC 3.6.1.9). Catalysed by nucleoside triphosphate diphosphatase: I596_2770.

This pathway is Metabolic pathways - Dokdonella koreensis.
KEGG pathway dko01100
